1261067.4 (emmamglass/bacterialvaginosis_interactions): Sphingolipid metabolism
Organism: Gardnerella vaginalis JCP8151A
6 reactions and 4 genes.
The model file names no subsystems; reactions are grouped by the subsystem or pathway that their identifiers have in BiGG, VMH, KEGG or MetaCyc, so a group may be only a fragment of its pathway.
Identifiers like vir:X953_15095 are KEGG genes, often of other species, which seem to stand in for this genome's matching genes.

1. Sulfatide sulfohydrolase, EC 3.1.6.1, 3.1.6.8
   Sulfatide + H2O <=> Sulfate + H+ + Cerebroside  (cytosol)
   Genes: vir:X953_15095

2. Acylneuraminyl hydrolase, EC 3.2.1.18
   Cerebroside + 5-acetamido-3,5-dideoxy-D-glycero-beta-D-galacto-non-2-ulopyranosonate <=> GM4 + H2O  (cytosol)
   Genes: gvh:HMPREF9231_0063 or bbi:BBIF_1734

3. R06099, EC 3.2.1.23
   LacCer + H2O <=> alpha-D-Galactose + Glucocerebroside  (cytosol)
   Genes: lrs:PX52LOC_03356

4. Palmitoyl-CoA:L-serine C-palmitoyltransferase (decarboxylating), EC 2.3.1.50
   L-Serine + H+ + Palmitoyl-CoA <=> 3-Dehydrosphinganine + CoA + CO2  (cytosol)

5. Sphinganine:NADP+ 3-oxidoreductase, EC 1.1.1.102
   Sphinganine + NADP <=> NADPH + H+ + 3-Dehydrosphinganine  (cytosol)

6. ATP:sphinganine 1-phosphotransferase, EC 2.7.1.91
   Sphinganine + ATP <=> ADP + H+ + Sphinganine 1-phosphate  (cytosol)

Genes: gvh:HMPREF9231_0063, bbi:BBIF_1734, vir:X953_15095, lrs:PX52LOC_03356